Glucosinolate biosynthesis in Salmonella enterica subsp. enterica serovar Typhi str. P-stx-12
Subsystem of Path2Models BMID000000141630, a genome-scale metabolic model of Salmonella enterica subsp. enterica serovar Typhi str. P-stx-12. It holds 3 reactions and 4 genes.
The model assigns no subsystems; reactions are grouped by the KEGG pathway of their KEGG reaction, so a group may be only a fragment of its pathway. Arrows are two-way because the pipeline did not curate directions.

1. L-Valine:2-oxoglutarate aminotransferase (MNXR32586_i), EC 2.6.1.42, 2.6.1.6
   3-methyl-2-oxobutanoate + L-glutamate ⇌ L-valine zwitterion + 2-oxoglutarate  (intracellular)
   Genes: STBHUCCB_35800 or STBHUCCB_40670 or STBHUCCB_5730 or MetaCyc_GH9O_4838_MONOMER

2. L-Isoleucine:2-oxoglutarate aminotransferase (MNXR31743_i), EC 2.6.1.42, 2.6.1.67
   2-oxoglutarate + L-isoleucine zwitterion ⇌ (S)-3-methyl-2-oxovalerate + L-glutamate  (intracellular)
   Genes: STBHUCCB_35800 or MetaCyc_GH9O_4838_MONOMER

3. L-Leucine:2-oxoglutarate aminotransferase (MNXR31792_i), EC 2.6.1.42, 2.6.1.6, 2.6.1.67
   4-methyl-2-oxopentanoate + L-glutamate ⇌ L-leucine zwitterion + 2-oxoglutarate  (intracellular)
   Genes: STBHUCCB_35800 or MetaCyc_GH9O_4838_MONOMER